One subsystem of carveme_chrys (tamascogustavo/projeto_henrique), a genome-scale metabolic model of an organism or community that the file does not name: 3 reactions and 3 genes.
The model file names no subsystems; reactions are grouped by the subsystem or pathway that their identifiers have in BiGG, VMH, KEGG or MetaCyc, so a group may be only a fragment of its pathway.

1. Pyridoxamine-pyruvic transaminase
   Pyridoxamine + Pyruvate ⇌ L-Alanine + Pyridoxal  (cytosol)

2. Pyridoxine:NADP+ 4-oxidoreductase, EC 1.1.1.65
   H+ + NADPH + Pyridoxal → NADP+ + Pyridoxine  (cytosol)
   Genes: g13351_t1

3. Pyridoxine oxidase, EC 1.1.3.12, 1.4.3.5
   O2 + Pyridoxine → Hydrogen peroxide + Pyridoxal  (cytosol)
   Genes: g12298_t1 or g8147_t1

Subsystem: Vitamin B6 metabolism